One subsystem of genericHuman2 (SysBioChalmers/LiverCellMetabolismSimulation), a genome-scale metabolic model of Homo sapiens: 75 reactions and 13 genes.

reaction | equation | compartment | EC | gene rule | PMID
HMR_7373 | H2O + keratan sulfate I -> 6-deoxy-L-galactose + keratan sulfate I, degradation product 1 | compartment s | 3.2.1.51 | FUCA2 or FUCA1 | -
HMR_7375 | H2O + keratan sulfate I -> 6-deoxy-L-galactose + keratan sulfate I, degradation product 1 | compartment l | 3.2.1.51 | FUCA2 or FUCA1 | -
HMR_7376 | H2O + keratan sulfate I, degradation product 1 -> [protein]-L-asparagine + keratan sulfate I, degradation product 2 | compartment l | 3.5.1.26 | AGA | -
HMR_7377 | H2O + keratan sulfate I, degradation product 2 -> keratan sulfate I, degradation product 3 + N-acetylglucosamine | compartment l | 3.2.1.96 | ENGASE | -
HMR_7378 | H2O + keratan sulfate I, degradation product 3 -> keratan sulfate I, degradation product 4 + N-acetylneuraminate | compartment l | 3.1.6.4, 3.2.1.18, 3.2.1.23, 3.4.16.5 | CTSA or GALNS or GLB1 or NEU1 | -
HMR_7379 | H2O + keratan sulfate I, degradation product 4 -> keratan sulfate I, degradation product 5 + sulfate | compartment l | 3.1.6.4, 3.2.1.18, 3.2.1.23, 3.4.16.5 | CTSA or GALNS or GLB1 or NEU1 | -
HMR_7380 | 2 H2O + keratan sulfate I, degradation product 5 -> 2 galactose + keratan sulfate I, degradation product 6 | compartment l | 3.1.6.4, 3.2.1.18, 3.2.1.23, 3.4.16.5 | CTSA or GALNS or GLB1 or NEU1 | -
HMR_7381 | H2O + keratan sulfate I, degradation product 6 -> keratan sulfate I, degradation product 7 + sulfate | compartment l | 3.1.6.14 | GNS | -
HMR_7383 | 2 H2O + keratan sulfate I, degradation product 7 -> keratan sulfate I, degradation product 8 + 2 N-acetylglucosamine | compartment l | 3.2.1.52 | HEXB or HEXD or HEXA | -
HMR_7384 | H2O + keratan sulfate I, degradation product 8 -> galactose + keratan sulfate I, degradation product 9 | compartment l | 3.1.6.4, 3.2.1.18, 3.2.1.23, 3.4.16.5 | CTSA or GALNS or GLB1 or NEU1 | -
HMR_7385 | H2O + keratan sulfate I, degradation product 9 -> keratan sulfate I, degradation product 10 + sulfate | compartment l | 3.1.6.14 | GNS | -
HMR_7386 | H2O + keratan sulfate I, degradation product 10 -> keratan sulfate I, degradation product 11 + N-acetylglucosamine | compartment l | 3.2.1.52 | HEXB or HEXD or HEXA | -
HMR_7388 | H2O + keratan sulfate I, degradation product 11 -> galactose + keratan sulfate I, degradation product 12 | compartment l | 3.1.6.4, 3.2.1.18, 3.2.1.23, 3.4.16.5 | CTSA or GALNS or GLB1 or NEU1 | -
HMR_7389 | H2O + keratan sulfate I, degradation product 12 -> keratan sulfate I, degradation product 13 + sulfate | compartment l | 3.1.6.14 | GNS | -
HMR_7390 | H2O + keratan sulfate I, degradation product 13 -> keratan sulfate I, degradation product 14 + N-acetylglucosamine | compartment l | 3.2.1.52 | HEXB or HEXD or HEXA | -
HMR_7392 | H2O + keratan sulfate I, degradation product 14 -> galactose + keratan sulfate I, degradation product 15 | compartment l | 3.1.6.4, 3.2.1.18, 3.2.1.23, 3.4.16.5 | CTSA or GALNS or GLB1 or NEU1 | -
HMR_7393 | H2O + keratan sulfate I, degradation product 15 -> keratan sulfate I, degradation product 16 + sulfate | compartment l | 3.1.6.14 | GNS | -
HMR_7394 | H2O + keratan sulfate I, degradation product 16 -> keratan sulfate I, degradation product 17 + N-acetylglucosamine | compartment l | 3.2.1.52 | HEXB or HEXD or HEXA | -
HMR_7396 | H2O + keratan sulfate I, degradation product 17 -> galactose + keratan sulfate I, degradation product 18 | compartment l | 3.1.6.4, 3.2.1.18, 3.2.1.23, 3.4.16.5 | CTSA or GALNS or GLB1 or NEU1 | -
HMR_7397 | H2O + keratan sulfate I, degradation product 18 -> keratan sulfate I, degradation product 19 + sulfate | compartment l | 3.1.6.14 | GNS | -
HMR_7399 | H2O + keratan sulfate I, degradation product 19 -> keratan sulfate I, degradation product 20 + N-acetylglucosamine | compartment l | 3.2.1.52 | HEXB or HEXD or HEXA | -
HMR_7400 | H2O + keratan sulfate I, degradation product 20 -> galactose + keratan sulfate I, degradation product 21 | compartment l | 3.1.6.4, 3.2.1.18, 3.2.1.23, 3.4.16.5 | CTSA or GALNS or GLB1 or NEU1 | -
HMR_7401 | H2O + keratan sulfate I, degradation product 21 -> keratan sulfate I, degradation product 22 + sulfate | compartment l | 3.1.6.14 | GNS | -
HMR_7402 | H2O + keratan sulfate I, degradation product 22 -> keratan sulfate I, degradation product 23 + N-acetylglucosamine | compartment l | 3.2.1.52 | HEXB or HEXD or HEXA | -
HMR_7404 | H2O + keratan sulfate I, degradation product 23 -> galactose + keratan sulfate I, degradation product 24 | compartment l | 3.1.6.4, 3.2.1.18, 3.2.1.23, 3.4.16.5 | CTSA or GALNS or GLB1 or NEU1 | -
HMR_7405 | H2O + keratan sulfate I, degradation product 24 -> keratan sulfate I, degradation product 25 + sulfate | compartment l | 3.1.6.14 | GNS | -
HMR_7406 | H2O + keratan sulfate I, degradation product 25 -> keratan sulfate I, degradation product 26 + N-acetylglucosamine | compartment l | 3.2.1.52 | HEXB or HEXD or HEXA | -
HMR_7408 | H2O + keratan sulfate I, degradation product 26 -> galactose + keratan sulfate I, degradation product 27 | compartment l | 3.1.6.4, 3.2.1.18, 3.2.1.23, 3.4.16.5 | CTSA or GALNS or GLB1 or NEU1 | -
HMR_7409 | H2O + keratan sulfate I, degradation product 27 -> keratan sulfate I, degradation product 28 + sulfate | compartment l | 3.1.6.14 | GNS | -
HMR_7410 | H2O + keratan sulfate I, degradation product 28 -> keratan sulfate I, degradation product 29 + N-acetylglucosamine | compartment l | 3.2.1.52 | HEXB or HEXD or HEXA | -
HMR_7412 | H2O + keratan sulfate I, degradation product 29 -> galactose + keratan sulfate I, degradation product 30 | compartment l | 3.1.6.4, 3.2.1.18, 3.2.1.23, 3.4.16.5 | CTSA or GALNS or GLB1 or NEU1 | -
HMR_7413 | H2O + keratan sulfate I, degradation product 30 -> keratan sulfate I, degradation product 31 + sulfate | compartment l | 3.1.6.14 | GNS | -
HMR_7414 | H2O + keratan sulfate I, degradation product 31 -> keratan sulfate I, degradation product 32 + N-acetylglucosamine | compartment l | 3.2.1.52 | HEXB or HEXD or HEXA | -
HMR_7416 | H2O + keratan sulfate I, degradation product 32 -> galactose + keratan sulfate I, degradation product 33 | compartment l | 3.1.6.4, 3.2.1.18, 3.2.1.23, 3.4.16.5 | CTSA or GALNS or GLB1 or NEU1 | -
HMR_7417 | H2O + keratan sulfate I, degradation product 33 -> keratan sulfate I, degradation product 34 + sulfate | compartment l | 3.1.6.14 | GNS | -
HMR_7419 | H2O + keratan sulfate I, degradation product 34 -> keratan sulfate I, degradation product 35 + N-acetylglucosamine | compartment l | 3.2.1.52 | HEXB or HEXD or HEXA | -
HMR_7420 | H2O + keratan sulfate I, degradation product 35 -> galactose + keratan sulfate I, degradation product 36 | compartment l | 3.1.6.4, 3.2.1.18, 3.2.1.23, 3.4.16.5 | CTSA or GALNS or GLB1 or NEU1 | -
HMR_7421 | H2O + keratan sulfate I, degradation product 36 -> keratan sulfate I, degradation product 37 + sulfate | compartment l | 3.1.6.14 | GNS | -
HMR_7422 | H2O + keratan sulfate I, degradation product 37 -> keratan sulfate I, degradation product 38 + N-acetylglucosamine | compartment l | 3.2.1.52 | HEXB or HEXD or HEXA | -
HMR_7424 | H2O + keratan sulfate I, degradation product 38 -> galactose + keratan sulfate I, degradation product 39 | compartment l | 3.1.6.4, 3.2.1.18, 3.2.1.23, 3.4.16.5 | CTSA or GALNS or GLB1 or NEU1 | -
HMR_7425 | H2O + keratan sulfate I, degradation product 39 -> keratan sulfate I, degradation product 40 + N-acetylglucosamine | compartment l | 3.2.1.52 | HEXB or HEXD or HEXA | -
HMR_7426 | H2O + keratan sulfate I, degradation product 40 -> galactose + keratan sulfate I, degradation product 41 | compartment l | 3.1.6.4, 3.2.1.18, 3.2.1.23, 3.4.16.5 | CTSA or GALNS or GLB1 or NEU1 | -
HMR_7427 | H2O + keratan sulfate I, degradation product 41 -> (alpha-D-mannosyl)2-beta-D-mannosyl-N-acetylglucosamine + N-acetylglucosamine | compartment l | 3.2.1.52 | HEXB or HEXD or HEXA | -
HMR_7423 | 2 H2O + keratan sulfate I, degradation product 36 -> keratan sulfate I, degradation product 38 + N-acetylglucosamine + sulfate | compartment l | 3.2.1.52 | HEXB or HEXD or HEXA | -
HMR_7418 | 2 H2O + keratan sulfate I, degradation product 33 -> keratan sulfate I, degradation product 35 + N-acetylglucosamine + sulfate | compartment l | 3.2.1.52 | HEXB or HEXD or HEXA | -
HMR_7415 | 2 H2O + keratan sulfate I, degradation product 30 -> keratan sulfate I, degradation product 32 + N-acetylglucosamine + sulfate | compartment l | 3.2.1.52 | HEXB or HEXD or HEXA | -
HMR_7411 | 2 H2O + keratan sulfate I, degradation product 27 -> keratan sulfate I, degradation product 29 + N-acetylglucosamine + sulfate | compartment l | 3.2.1.52 | HEXB or HEXD or HEXA | -
HMR_7407 | 2 H2O + keratan sulfate I, degradation product 24 -> keratan sulfate I, degradation product 26 + N-acetylglucosamine + sulfate | compartment l | 3.2.1.52 | HEXB or HEXD or HEXA | -
HMR_7403 | 2 H2O + keratan sulfate I, degradation product 21 -> keratan sulfate I, degradation product 23 + N-acetylglucosamine + sulfate | compartment l | 3.2.1.52 | HEXB or HEXD or HEXA | -
HMR_7398 | 2 H2O + keratan sulfate I, degradation product 18 -> keratan sulfate I, degradation product 20 + N-acetylglucosamine + sulfate | compartment l | 3.2.1.52 | HEXB or HEXD or HEXA | -
HMR_7395 | 2 H2O + keratan sulfate I, degradation product 15 -> keratan sulfate I, degradation product 17 + N-acetylglucosamine + sulfate | compartment l | 3.2.1.52 | HEXB or HEXD or HEXA | -
HMR_7391 | 2 H2O + keratan sulfate I, degradation product 12 -> keratan sulfate I, degradation product 14 + N-acetylglucosamine + sulfate | compartment l | 3.2.1.52 | HEXB or HEXD or HEXA | -
HMR_7387 | 2 H2O + keratan sulfate I, degradation product 9 -> keratan sulfate I, degradation product 11 + N-acetylglucosamine + sulfate | compartment l | 3.2.1.52 | HEXB or HEXD or HEXA | -
HMR_7382 | 3 H2O + keratan sulfate I, degradation product 6 -> keratan sulfate I, degradation product 8 + 2 N-acetylglucosamine + sulfate | compartment l | 3.2.1.52 | HEXB or HEXD or HEXA | -
HMR_7455 | H2O + keratan sulfate II (core 2-linked) -> keratan sulfate II (core 2-linked), degradation product 1 + N-acetylneuraminate | compartment l | 3.1.6.4, 3.2.1.18, 3.2.1.23, 3.4.16.5 | CTSA or GALNS or GLB1 or NEU1 | -
HMR_7456 | H2O + keratan sulfate II (core 2-linked), degradation product 1 -> keratan sulfate II (core 2-linked), degradation product 2 + sulfate | compartment l | 3.1.6.4, 3.2.1.18, 3.2.1.23, 3.4.16.5 | CTSA or GALNS or GLB1 or NEU1 | -
HMR_7457 | 2 H2O + keratan sulfate II (core 2-linked), degradation product 2 -> 2 galactose + keratan sulfate II (core 2-linked), degradation product 3 | compartment l | 3.1.6.4, 3.2.1.18, 3.2.1.23, 3.4.16.5 | CTSA or GALNS or GLB1 or NEU1 | -
HMR_7458 | H2O + keratan sulfate II (core 2-linked), degradation product 3 -> keratan sulfate II (core 2-linked), degradation product 4 + sulfate | compartment l | 3.1.6.14 | GNS | -
HMR_7460 | H2O + keratan sulfate II (core 2-linked), degradation product 4 -> keratan sulfate II (core 2-linked), degradation product 5 + N-acetylglucosamine | compartment l | 3.2.1.52 | HEXB or HEXD or HEXA | -
HMR_7461 | H2O + keratan sulfate II (core 2-linked), degradation product 5 -> galactose + keratan sulfate II (core 2-linked), degradation product 6 | compartment l | 3.1.6.4, 3.2.1.18, 3.2.1.23, 3.4.16.5 | CTSA or GALNS or GLB1 or NEU1 | -
HMR_7462 | 2 H2O + keratan sulfate II (core 2-linked), degradation product 6 -> keratan sulfate II (core 2-linked), degradation product 8 + N-acetylglucosamine + sulfate | compartment l | 3.2.1.52 | HEXB or HEXD or HEXA | -
HMR_7465 | H2O + keratan sulfate II (core 2-linked), degradation product 8 -> galactose + keratan sulfate II (core 2-linked), degradation product 9 | compartment l | 3.1.6.4, 3.2.1.18, 3.2.1.23, 3.4.16.5 | CTSA or GALNS or GLB1 or NEU1 | -
HMR_7466 | H2O + keratan sulfate II (core 2-linked), degradation product 9 -> F1alpha + N-acetylglucosamine | compartment l | 3.2.1.52 | HEXB or HEXD or HEXA | -
HMR_7467 | F1alpha + H2O -> core 6 + galactose | compartment l | 3.1.6.4, 3.2.1.18, 3.2.1.23, 3.4.16.5 | CTSA or GALNS or GLB1 or NEU1 | -
HMR_7468 | core 6 + H2O -> N-acetylglucosamine + Tn-antigen | compartment l | - | - | -
Alpha-N-Acetylgalactosaminidase | Tn-antigen + UDP -> [protein]-L-serine + UDP-N-acetyl-D-galactosamine | compartment l | 3.2.1.49 | NAGA | -
HMR_7463 | H2O + keratan sulfate II (core 2-linked), degradation product 6 -> keratan sulfate II (core 2-linked), degradation product 7 + sulfate | compartment l | 3.1.6.14 | GNS | -
HMR_7464 | H2O + keratan sulfate II (core 2-linked), degradation product 7 -> keratan sulfate II (core 2-linked), degradation product 8 + N-acetylglucosamine | compartment l | 3.2.1.52 | HEXB or HEXD or HEXA | -
HMR_7459 | 2 H2O + keratan sulfate II (core 2-linked), degradation product 3 -> keratan sulfate II (core 2-linked), degradation product 5 + N-acetylglucosamine + sulfate | compartment l | 3.2.1.52 | HEXB or HEXD or HEXA | -
HMR_7484 | H2O + keratan sulfate II (core 4-linked) -> keratan sulfate II (core 4-linked), degradation product 1 + N-acetylneuraminate | compartment l | 3.1.6.4, 3.2.1.18, 3.2.1.23, 3.4.16.5 | CTSA or GALNS or GLB1 or NEU1 | -
HMR_7485 | H2O + keratan sulfate II (core 4-linked), degradation product 1 -> keratan sulfate II (core 4-linked), degradation product 2 + sulfate | compartment l | 3.1.6.4, 3.2.1.18, 3.2.1.23, 3.4.16.5 | CTSA or GALNS or GLB1 or NEU1 | -
HMR_7486 | 2 H2O + keratan sulfate II (core 4-linked), degradation product 2 -> 2 galactose + keratan sulfate II (core 4-linked), degradation product 3 | compartment l | 3.1.6.4, 3.2.1.18, 3.2.1.23, 3.4.16.5 | CTSA or GALNS or GLB1 or NEU1 | -
HMR_7487 | H2O + keratan sulfate II (core 4-linked), degradation product 3 -> keratan sulfate II (core 4-linked), degradation product 4 + sulfate | compartment l | 3.1.6.14 | GNS | -
HMR_7489 | 2 H2O + keratan sulfate II (core 4-linked), degradation product 4 -> keratan sulfate II (core 2-linked), degradation product 5 + 2 N-acetylglucosamine | compartment l | 3.2.1.52 | HEXB or HEXD or HEXA | -
HMR_7488 | 3 H2O + keratan sulfate II (core 4-linked), degradation product 3 -> keratan sulfate II (core 2-linked), degradation product 5 + 2 N-acetylglucosamine + sulfate | compartment l | 3.2.1.52 | HEXB or HEXD or HEXA | -

Subsystem: Keratan sulfate degradation